all_models_refined (auz107/DS_Lab): Exchange and demand reactions
Organism: Methanosarcina barkeri
70 reactions.

Boundary reactions, extracellular space, both ways: 4-Aminobenzoate; CO2; Co2+; L-Cysteine; H2O; H+; Methanol; nitrogen; Sodium; Nicotinate; Ammonium; nickel; Phosphate; Sulfite.

Boundary reactions, extracellular space, leaves the system: 4-Hydroxyphenylacetate; Acetate; (R)-Acetoin; L-Alanine; (S)-2-Acetolactate; Biotin; Calcium; Cobinamide; Cob(I)alamin; Cob(I)alamin-HBI; Cadmium; methane; Methanethiol; Citrate; Chloride; Carbon monoxide; Cu2+; dimethylamine; Dimethyl sulfide; Ethanolamine; Fe2+; Fe3+; Folate; Glycolaldehyde; D-Gluconate; L-Glutamate; Glycine; D-Glyceraldehyde; Glycine betaine; Glycerol; H2; L-Isoleucine; Indole-3-acetate; potassium; L-Leucine; L-Lysine; magnesium; Methylamine; Mn2+; Molybdate; Phenylacetic acid; (R)-Pantothenate; L-Proline; Pyruvate; Riboflavin; Sulfur; Sulfate; Thiamin; trimethylamine; Thiosulfate; unknown degradation product of cbl1 for adocbl-HBI synthesis; unknown riboflavin degradation product; Urea; L-Valine; Zinc.

Boundary reactions, extracellular space, enters the system: Hydrogen sulfide.